CoA synthesis in Acinetobacter baumannii AB TG27335
Subsystem of AGORA2 Acinetobacter baumannii AB TG27335, a genome-scale metabolic model of Acinetobacter baumannii AB TG27335, version 2.01. It holds 11 reactions and 8 genes.

1. acyl-carrier protein synthase, EC 2.7.8.7
   apoprotein + CoA → acyl carrier protein + H+ + adenosine 3,5-bismonophosphate(4-)  (cytosol)

2. 3-methyl-2-oxobutanoate hydroxymethyltransferase, EC 2.1.2.11
   3-methyl-2-oxobutanoate + H2O + 5,10-Methylenetetrahydrofolate → 2-Dehydropantoate + 5,6,7,8-Tetrahydrofolate  (cytosol)
   Genes: 1221286.3.1020.peg

3. 2 dehydropantoate 2 reductase, EC 1.1.1.169
   2-Dehydropantoate + H+ + NADPH ⇌ NADP+ + (R)-Pantoate  (cytosol)
   Genes: B783_RS0105635

4. pantothenate synthase, EC 6.3.2.1
   beta-alanine + ATP + (R)-Pantoate → AMP + H+ + (R)-Pantothenate + Diphosphate  (cytosol)
   Genes: 1221286.3.1019.peg

5. Pantothenate Kinase, EC 2.7.1.33
   ATP + (R)-Pantothenate → D-4-Phosphopantothenate + ADP + H+  (cytosol)
   Genes: 1221286.3.63_9.peg

6. Phosphopantothenate-Cysteine Ligase, EC 6.3.2.-, 6.3.2.5
   D-4-Phosphopantothenate + ATP + L-cysteine → N-((R)-4-Phosphopantothenoyl)-L-cysteine + AMP + H+ + Diphosphate  (cytosol)
   Genes: B783_RS0120050

7. Phosphopantothenoylcysteine Decarboxylase, EC 4.1.1.36
   N-((R)-4-Phosphopantothenoyl)-L-cysteine + H+ → CO2 + Pantetheine 4-phosphate  (cytosol)
   Genes: 1221286.3.3846.peg

8. Phosphopantetheine Adenylyltransferase (Ec 2.7.7.3)
   ATP + H+ + Pantetheine 4-phosphate → Dephospho-CoA + Diphosphate  (cytosol)
   Genes: 1221286.3.109_15.peg

9. Dephospho Coenzyme A Kinase, EC 2.7.1.24
   ATP + Dephospho-CoA → ADP + CoA + H+  (cytosol)
   Genes: 1221286.3.589_12.peg

10. ATP:Pantothenate 4-Phosphotransferase, EC 2.7.1.33
   ATP + pantetheine ⇌ ADP + H+ + Pantetheine 4-phosphate  (cytosol)
   Genes: 1221286.3.63_9.peg

11. (R)-4-Phosphopantothenate:L-Cysteine Ligase Ec:6.3.2.5
   D-4-Phosphopantothenate + CTP + L-cysteine → N-((R)-4-Phosphopantothenoyl)-L-cysteine + CMP + H+ + Diphosphate  (cytosol)
   Genes: 1221286.3.3846.peg